One subsystem of EMBL GEMs Roseburia inulinivorans DSM 16841, a genome-scale metabolic model of Roseburia inulinivorans DSM 16841: 64 reactions and 47 genes.
The model file names no subsystems; reactions are grouped by the subsystem or pathway that their identifiers have in BiGG, VMH, KEGG or MetaCyc, so a group may be only a fragment of its pathway.

- Dethiobiotin + 2 Sulfur <=> Biotin + Hydrogen sulfide in the cytosol. Biotin synthase (EC 2.8.1.6), encoded by bioB.
- ATP + Dihydropteroate + L-Glutamate => ADP + 7,8-Dihydrofolate + H+ + Phosphate in the cytosol. Dihydrofolate synthase (EC 6.3.2.17), encoded by LK408_RS14730.
- 7,8-Dihydrofolate + H+ + NADPH <=> NADP+ + 5,6,7,8-Tetrahydrofolate in the cytosol. Dihydrofolate reductase (EC 1.5.1.3), encoded by LK408_RS00790.
- D-Erythrose 4-phosphate + H2O + NAD+ <=> 4-Phospho-D-erythronate + 2 H+ + NADH in the cytosol. Erythrose 4-phosphate dehydrogenase (EC 1.2.1.72), no gene assigned.
- 4-Phospho-D-erythronate + NAD+ <=> H+ + NADH + 2-Oxo-3-hydroxy-4-phosphobutanoate in the cytosol. Erythronate 4-phosphate (4per) dehydrogenase (EC 1.1.1.290), no gene assigned.
- L-Glutamate + 2-Oxo-3-hydroxy-4-phosphobutanoate <=> 2-Oxoglutarate + O-Phospho-4-hydroxy-L-threonine in the cytosol. O-Phospho-4-hydroxy-L-threonine:2-oxoglutarate aminotransferase (EC 2.6.1.52), encoded by serC.
- H2O + O-Phospho-4-hydroxy-L-threonine => 4-Hydroxy-L-threonine + Phosphate in the cytosol. 4-Hydroxy-L-threonine synthase (EC 4.2.3.1), encoded by thrC.
- 4-Hydroxy-L-threonine + ATP => ADP + H+ + O-Phospho-4-hydroxy-L-threonine in the cytosol. 4-Hydroxy-L-threonine kinase (EC 2.7.1), no gene assigned.
- 1-deoxy-D-xylulose 5-phosphate + NAD+ + O-Phospho-4-hydroxy-L-threonine => CO2 + H+ + 2 H2O + NADH + Pyridoxine 5'-phosphate + Phosphate in the cytosol. Pyridoxine 5'-phosphate synthase, no gene assigned.
- H2O + Pyridoxine 5'-phosphate => Phosphate + Pyridoxine in the cytosol. Pyridoxine 5-phosphate phosphatase (EC 3.1.3.74), encoded by LK408_RS03985 or WP_007883669.1.
- Oxidized glutathione + H+ + NADPH <=> 2 Reduced glutathione + NADP+ in the cytosol. Glutathione oxidoreductase (EC 1.8.1.7), no gene assigned.
- GTP + H2O => 2-Amino-4-hydroxy-6-(erythro-1,2,3-trihydroxypropyl)dihydropteridine triphosphate + Formate + H+ in the cytosol. GTP cyclohydrolase I (EC 3.5.4.16), encoded by folE.
- 2-Amino-4-hydroxy-6-(erythro-1,2,3-trihydroxypropyl)dihydropteridine triphosphate + H2O => Dihydroneopterin monophosphate + H+ + Diphosphate in the cytosol. Dihydroneopterin triphosphate pyrophosphatase (EC 3.6.1.67), encoded by recQ or mutT.
- Dihydroneopterin monophosphate + H2O => Dihydroneopterin + Phosphate in the cytosol. Dihydroneopterin monophosphate dephosphorylase (EC 3.6.1.-), encoded by recQ.
- ATP + GTP => AMP + Guanosine 3'-diphosphate 5'-triphosphate + H+ in the cytosol. GTP diphosphokinase (EC 2.7.6.5), encoded by LK408_RS14290 or LK408_RS01040.
- Guanosine 3'-diphosphate 5'-triphosphate + H2O => GTP + Diphosphate in the cytosol. Guanosine 3'-diphosphate 5'-triphosphate 3'-diphosphatase (EC 3.1.7.2), no gene assigned.
- 4-Methyl-5-(2-hydroxyethyl)-thiazole + ATP => 4-Methyl-5-(2-phosphoethyl)-thiazole + ADP + H+ in the cytosol. Hydroxyethylthiazole kinase (EC 2.7.1.50), encoded by thiM.
- 2-Methyl-4-amino-5-hydroxymethylpyrimidine diphosphate + 4-Methyl-5-(2-phosphoethyl)-thiazole + H+ => Diphosphate + Thiamin monophosphate in the cytosol. Thiamine-phosphate diphosphorylase (EC 2.5.1.3), encoded by thiE.
- ATP + Thiamin monophosphate => ADP + Thiamine diphosphate in the cytosol. Thiamine-phosphate kinase (EC 2.7.4.16), encoded by LK408_RS04900.
- 4-Amino-5-hydroxymethyl-2-methylpyrimidine + ATP => 4-Amino-2-methyl-5-phosphomethylpyrimidine + ADP + H+ in the cytosol. Hydroxymethylpyrimidine kinase (ATP) (EC 2.7.1.49), encoded by thiD.
- 4-Amino-2-methyl-5-phosphomethylpyrimidine + ATP => 2-Methyl-4-amino-5-hydroxymethylpyrimidine diphosphate + ADP in the cytosol. Phosphomethylpyrimidine kinase (EC 2.7.4.7), encoded by thiD.
- 3-Methyl-2-oxobutanoate + H2O + 5,10-Methylenetetrahydrofolate => 2-Dehydropantoate + 5,6,7,8-Tetrahydrofolate in the cytosol. 3-methyl-2-oxobutanoate hydroxymethyltransferase (EC 2.1.2.11), no gene assigned.
- 2-Dehydropantoate + H+ + NADPH => NADP+ + (R)-Pantoate in the cytosol. 2-dehydropantoate 2-reductase (EC 1.1.1.169), encoded by ilvC.
- Beta-Alanine + ATP + (R)-Pantoate => AMP + H+ + (R)-Pantothenate + Diphosphate in the cytosol. Pantothenate synthase (EC 6.3.2.1), no gene assigned.
- ATP + (R)-Pantothenate => D-4'-Phosphopantothenate + ADP + H+ in the cytosol. Pantothenate kinase (EC 2.7.1.33), encoded by LK408_RS08600.
- H2O + NAD+ => AMP + 2 H+ + NMN in the cytosol. NAD diphosphatase (EC 3.6.1.9), encoded by nudC or ligA.
- H2O + NMN => H+ + Nicotinamide + Alpha-D-Ribose 5-phosphate in the cytosol. NMN nucleosidase (EC 3.2.2.14), no gene assigned.
- H2O + Nicotinamide => Nicotinate + Ammonium in the cytosol. Nicotinamidase (EC 3.5.1.19), encoded by LK408_RS05765.
- ATP + H2O + Nicotinate + 5-Phospho-alpha-D-ribose 1-diphosphate => ADP + Nicotinate D-ribonucleotide + Phosphate + Diphosphate in the cytosol. Nicotinic acid mononucleotide pyrophosphorylase (EC 6.3.4.21), encoded by pncB.
- ATP + NAD+ => ADP + H+ + NADP+ in the cytosol. NAD kinase (EC 2.7.1.23), encoded by WP_044927871.1.
- ATP + Deamino-NAD+ + Ammonium => AMP + H+ + NAD+ + Diphosphate in the cytosol. NAD synthase (nh3) (EC 6.3.1.5), encoded by LK408_RS11890 or LK408_RS11935.
- O-Succinylbenzoyl-CoA => CoA + 1,4-Dihydroxy-2-naphthoate in the cytosol. Naphthoate synthase (EC 4.1.3.36), no gene assigned.
- 1,4-Dihydroxy-2-naphthoate + All-trans-Octaprenyl diphosphate => 2-Demethylmenaquinone 8 + CO2 + H+ + Diphosphate in the cytosol. 1,4-dihydroxy-2-naphthoate octaprenyltransferase, no gene assigned.
- N-((R)-4-Phosphopantothenoyl)-L-cysteine + H+ => CO2 + Pantetheine 4'-phosphate in the cytosol. Phosphopantothenoylcysteine decarboxylase (EC 4.1.1.36), no gene assigned.
- ATP + H+ + Pantetheine 4'-phosphate => Dephospho-CoA + Diphosphate in the cytosol. Pantetheine-phosphate adenylyltransferase (EC 2.7.7.3), encoded by coaD.
- ATP + Dephospho-CoA => ADP + CoA + H+ in the cytosol. Dephospho-CoA kinase (EC 2.7.1.24), encoded by coaE.
- ATP + Riboflavin => ADP + FMN + H+ in the cytosol. Riboflavin kinase (EC 2.7.1.26), encoded by LK408_RS18495.
- ATP + FMN + H+ => FAD + Diphosphate in the cytosol. FMN adenylyltransferase (EC 2.7.7.2), encoded by LK408_RS18495.
- FMN + H+ + NADH => Reduced FMN + NAD+ in the cytosol. FMN reductase (EC 1.5.1.42), encoded by LK408_RS03695.
- ATP + N Ribosylnicotinamide C11H15N2O5 => ADP + H+ + NMN in the cytosol. Ribosylnicotinamide kinase (EC 2.7.1.22), encoded by WP_007886104.1.
- 5'-Deoxyadenosine + H2O => 5'-deoxyribose + Adenine in the cytosol. 5'-deoxyadenosine nuclosidase, encoded by LK408_RS03330.
- D-Alanine + Pyridoxal 5'-phosphate => Pyridoxamine 5'-phosphate + Pyruvate in the cytosol. D-alanine transaminase, encoded by glyA.
- H2O + Pyridoxamine 5'-phosphate => Phosphate + Pyridoxamine in the cytosol. Hypothetical enyme (EC 3.1.3.74), encoded by WP_007883669.1.
- H2O + O2 + Pyridoxamine 5'-phosphate => Hydrogen peroxide + Ammonium + Pyridoxal 5'-phosphate in the cytosol. Pyridoxamine 5'-phosphate oxidase (EC 1.4.3.5), no gene assigned.
- L-Alanine + Pyridoxal 5'-phosphate => Pyridoxamine 5'-phosphate + Pyruvate in the cytosol. Alanine transaminase, encoded by glyA.
- Glyceraldehyde 3-phosphate + H+ + Pyruvate => CO2 + 1-deoxy-D-xylulose 5-phosphate in the cytosol. 1-deoxy-D-xylulose 5-phosphate synthase (EC 2.2.1.7), encoded by dxs.
- 1-deoxy-D-xylulose 5-phosphate + H+ + NADPH => 2-C-methyl-D-erythritol 4-phosphate + NADP+ in the cytosol. 1-deoxy-D-xylulose reductoisomerase (EC 1.1.1.267), encoded by WP_007883842.1.
- 2-C-methyl-D-erythritol 4-phosphate + CTP + H+ => 4-(cytidine 5'-diphospho)-2-C-methyl-D-erythritol + Diphosphate in the cytosol. 2-C-methyl-D-erythritol 4-phosphate cytidylyltransferase (EC 2.7.7.60), encoded by WP_007888401.1.
- 4-(cytidine 5'-diphospho)-2-C-methyl-D-erythritol + ATP => 2-phospho-4-(cytidine 5'-diphospho)-2-C-methyl-D-erythritol + ADP + H+ in the cytosol. 4-(cytidine 5'-diphospho)-2-C-methyl-D-erythritol kinase (EC 2.7.1.148), encoded by ispE.
- 2-phospho-4-(cytidine 5'-diphospho)-2-C-methyl-D-erythritol => 2-C-methyl-D-erythritol 2,4-cyclodiphosphate + CMP in the cytosol. 2-C-methyl-D-erythritol 2,4-cyclodiphosphate synthase (EC 4.6.1.12), encoded by ispF.
- 2-C-methyl-D-erythritol 2,4-cyclodiphosphate + NADH => 1-hydroxy-2-methyl-2-(E)-butenyl 4-diphosphate + H2O + NAD+ in the cytosol. 2C-methyl-D-erythritol 2,4 cyclodiphosphate dehydratase, encoded by WP_007883846.1.
- H+ + 1-hydroxy-2-methyl-2-(E)-butenyl 4-diphosphate + NADH => Dimethylallyl diphosphate + H2O + NAD+ in the cytosol. 1-hydroxy-2-methyl-2-(E)-butenyl 4-diphosphate reductase (dmpp) (EC 1.17.1.2), encoded by WP_007882864.1 or rpsA.
- Dimethylallyl diphosphate + Isopentenyl diphosphate => Geranyl diphosphate + Diphosphate in the cytosol. Dimethylallyltranstransferase (EC 2.5.1.1), encoded by LK408_RS16575.
- Geranyl diphosphate + Isopentenyl diphosphate => Farnesyl diphosphate + Diphosphate in the cytosol. Geranyltranstransferase (EC 2.5.1.10), encoded by LK408_RS16575.
- Farnesyl diphosphate + 5 Isopentenyl diphosphate => All-trans-Octaprenyl diphosphate + 5 Diphosphate in the cytosol. Octaprenyl pyrophosphate synthase (EC 2.5.1.90), no gene assigned.
- Farnesyl diphosphate + 8 Isopentenyl diphosphate => 8 Diphosphate + Undecaprenyl diphosphate in the cytosol. Undecaprenyl diphosphate synthase (EC 2.5.1, 2.5.1.31, 2.5.1.), encoded by LK408_RS17170.
- Isopentenyl diphosphate <=> Dimethylallyl diphosphate in the cytosol. Isopentenyl-diphosphate D-isomerase (EC 5.3.3.2), encoded by LK408_RS09165.
- H+ + 1-hydroxy-2-methyl-2-(E)-butenyl 4-diphosphate + NADH => H2O + Isopentenyl diphosphate + NAD+ in the cytosol. 1-hydroxy-2-methyl-2-(E)-butenyl 4-diphosphate reductase (ipdp) (EC 1.17.1.2), encoded by WP_007882864.1 or rpsA.
- H2O + Pyridoxal 5'-phosphate => Phosphate + Pyridoxal in the cytosol. Pyridoxal 5-phosphate phosphatase (EC 3.1.3.74), encoded by LK408_RS03985 or WP_007883669.1 or LK408_RS06910.
- ATP + Pyridoxal => ADP + H+ + Pyridoxal 5'-phosphate in the cytosol. Pyridoxal kinase (EC 2.7.1.35), no gene assigned.
- [2Fe-2S] iron-sulfur cluster + S-Adenosyl-L-methionine + Dethiobiotin => [2Fe-1S] desulfurated iron-sulfur cluster + Biotin + 5'-Deoxyadenosine + H+ + L-Methionine in the cytosol. Biotin synthase, no gene assigned.
- [2Fe-1S] desulfurated iron-sulfur cluster + IscS with bound sulfur + IscU scaffold protein => 4 H+ + IscS sulfur acceptor protein + IscU with bound [2Fe-2S] cluster in the cytosol. ISC [2Fe-2S] regeneration, encoded by (nifU and nifS) or (nifU and LK408_RS15035).
- L-Cysteine + IscS sulfur acceptor protein => L-Alanine + IscS with bound sulfur in the cytosol. ISC Cysteine desulfuration, encoded by nifS or LK408_RS15035.
- 4 H+ + IscU with bound [2Fe-2S] cluster => [2Fe-2S] iron-sulfur cluster + IscU scaffold protein in the cytosol. ISC [2Fe-2S] Transfer, encoded by (nifU and nifS) or (nifU and LK408_RS15035).

Genes: thrC, LK408_RS03330, glyA, bioB, ispE, LK408_RS00790, LK408_RS14730, LK408_RS16575, WP_007882864.1, rpsA, recQ, mutT, coaE, ilvC, WP_007883842.1, dxs, LK408_RS18495, LK408_RS03695, folE, LK408_RS14290, LK408_RS01040, thiM, thiD, WP_007883669.1, nifU, nifS, LK408_RS15035, LK408_RS09165, WP_007883846.1, ispF, WP_007888401.1, nudC, ligA, WP_044927871.1, LK408_RS11890, LK408_RS11935, pncB, LK408_RS05765, serC, LK408_RS03985, LK408_RS08600, coaD, LK408_RS06910, WP_007886104.1, LK408_RS04900, thiE, LK408_RS17170

Subsystem: Cofactor and Prosthetic Group Biosynthesis